Transport, Inner Membrane in an organism or community that the file does not name (part 3 of 3)
Subsystem of AA4 (Toepfer-Lab/C7-maize-syncom), a genome-scale metabolic model of an organism or community that the file does not name. It holds 360 reactions and 338 genes.
The model file names no subsystems; reactions are grouped by the subsystem or pathway that their identifiers have in BiGG, VMH, KEGG or MetaCyc, so a group may be only a fragment of its pathway.

238. Propanal transport via channel (periplasm)
   Propanal [cytosol] ⇌ Propanal [periplasm]

239. Na+/Propionate symporter (periplasm)
   Sodium [periplasm] + Propionate (n-C3:0) [periplasm] → Sodium [cytosol] + Propionate (n-C3:0) [cytosol]
   Genes: WP_020884712.1

240. 3-phenylpropionate transport via proton symport, reversible (periplasm)
   H+ [periplasm] + Phenylpropanoate [periplasm] → H+ [cytosol] + Phenylpropanoate [cytosol]
   Genes: WP_032678696.1

241. Pyrrolo quinoline quinone transport inner membrane
   Reduced pyrroloquinoline-quinone [cytosol] ⇌ Reduced pyrroloquinoline-quinone [periplasm]

242. Pyrrolo quinoline quinone transport inner membrane
   Pyrroloquinoline-quinone [cytosol] ⇌ Pyrroloquinoline-quinone [periplasm]

243. L-Prolinylglycine (Pro-Gly) transport via ABC system (periplasm)
   ATP [cytosol] + H2O [cytosol] + L-Prolinylglycine [periplasm] → ADP [cytosol] + H+ [cytosol] + Phosphate [cytosol] + L-Prolinylglycine [cytosol]
   Genes: (WP_014168145.1 and WP_014168148.1 and WP_020882631.1 and WP_040018429.1) or (WP_020882795.1 and WP_032681617.1 and WP_063156370.1 and WP_079231384.1) or (WP_014168145.1 and WP_014168148.1 and WP_020882631.1 and WP_020882632.1 and WP_040018429.1) or (WP_020882795.1 and WP_032681617.1 and WP_063156370.1 and WP_079231356.1 and WP_079231384.1)

244. L-proline transport via ABC system (periplasm)
   ATP [cytosol] + H2O [cytosol] + L-Proline [periplasm] → ADP [cytosol] + H+ [cytosol] + Phosphate [cytosol] + L-Proline [cytosol]
   Genes: (WP_020883862.1 and WP_079231740.1) or (WP_014169860.1 and WP_079231099.1 and WP_079231100.1) or (WP_014171321.1 and WP_020883862.1 and WP_079231740.1) or (WP_032681133.1 and WP_079231099.1 and WP_079231100.1) or (WP_014171877.1 and WP_014171880.1 and WP_079231626.1 and WP_079231627.1)

245. L-proline reversible transport via proton symport (periplasm)
   H+ [periplasm] + L-Proline [periplasm] → H+ [cytosol] + L-Proline [cytosol]
   Genes: WP_014168835.1 or WP_020882807.1 or WP_032681686.1

246. Na+/Proline-L symporter (periplasm)
   Sodium [periplasm] + L-Proline [periplasm] → Sodium [cytosol] + L-Proline [cytosol]
   Genes: WP_020884712.1

247. Putrescine transport via ABC system (periplasm), EC 3.6.3.31
   ATP [cytosol] + H2O [cytosol] + Putrescine [periplasm] → ADP [cytosol] + H+ [cytosol] + Phosphate [cytosol] + Putrescine [cytosol]
   Genes: WP_049023251.1 or (WP_020884869.1 and WP_020884870.1) or (WP_044859298.1 and WP_079230985.1) or (WP_032680927.1 and WP_044859298.1 and WP_079230985.1) or (WP_014169310.1 and WP_014169313.1 and WP_020884869.1 and WP_020884870.1) or (WP_014169602.1 and WP_014169603.1 and WP_020884651.1 and WP_171032980.1) or (WP_032680927.1 and WP_044859298.1 and WP_079230985.1 and WP_181216550.1)

248. Putrescine/ornithine antiporter (periplasm)
   Ornithine [cytosol] + Putrescine [periplasm] ⇌ Ornithine [periplasm] + Putrescine [cytosol]
   Genes: WP_079231274.1

249. Arginine/ornithine antiporter (periplasm)
   L-Arginine [periplasm] + Ornithine [cytosol] ⇌ L-Arginine [cytosol] + Ornithine [periplasm]
   Genes: WP_020884310.1

250. L-arginine transport out via proton antiport (cytoplasm to periplasm)
   L-Arginine [cytosol] + H+ [periplasm] → L-Arginine [periplasm] + H+ [cytosol]
   Genes: WP_014171533.1

251. L-arginine transport via ABC system (periplasm), EC 3.6.3.21
   L-Arginine [periplasm] + ATP [cytosol] + H2O [cytosol] → ADP [cytosol] + L-Arginine [cytosol] + H+ [cytosol] + Phosphate [cytosol]
   Genes: WP_014169324.1 or WP_014170239.1 or (WP_014169471.1 and WP_025204230.1) or (WP_020884737.1 and WP_025204495.1) or (WP_008502590.1 and WP_014171026.1 and WP_020883127.1 and WP_020883129.1) or (WP_014169321.1 and WP_014169324.1 and WP_020884864.1 and WP_020884865.1) or (WP_014171877.1 and WP_014171880.1 and WP_079231626.1 and WP_079231627.1) or (WP_014169321.1 and WP_014169322.1 and WP_014169324.1 and WP_020884864.1 and WP_020884865.1)

252. Ornithine transport via ABC system (periplasm), EC 3.6.3.21
   ATP [cytosol] + H2O [cytosol] + Ornithine [periplasm] → ADP [cytosol] + H+ [cytosol] + Ornithine [cytosol] + Phosphate [cytosol]
   Genes: WP_014170239.1 or WP_020884737.1 or (WP_014169471.1 and WP_025204230.1) or (WP_008502590.1 and WP_014171026.1 and WP_020883127.1 and WP_020883129.1)

253. Putrescine transport in via proton symport
   H+ [periplasm] + Putrescine [periplasm] → H+ [cytosol] + Putrescine [cytosol]
   Genes: WP_014170786.1 or WP_079231274.1

254. Pyridoxamine import
   Pyridoxamine [periplasm] → Pyridoxamine [cytosol]

255. Pyruvate reversible transport via proton symport (periplasm)
   H+ [periplasm] + Pyruvate [periplasm] → H+ [cytosol] + Pyruvate [cytosol]

256. P methyltoluene passive diffusion
   P-methyltoluene [periplasm] → P-methyltoluene [cytosol]

257. Quinateproton symport transport
   H+ [periplasm] + Quinate [periplasm] → H+ [cytosol] + Quinate [cytosol]
   Genes: WP_079231092.1

258. R 3 Hydroxy acid transport diffusion C121d6   periplasm
   3 Hydroxydodecanoic 6 en acid [periplasm] ⇌ 3 Hydroxydodecanoic 6 en acid [cytosol]

259. D-ribose transport via ABC system (periplasm), EC 3.6.3.17
   ATP [cytosol] + H2O [cytosol] + D-Ribose [periplasm] → ADP [cytosol] + H+ [cytosol] + Phosphate [cytosol] + D-Ribose [cytosol]
   Genes: WP_079231287.1 or WP_079232030.1 or (WP_025205793.1 and WP_032681853.1) or (WP_032678451.1 and WP_041162527.1) or (WP_014171147.1 and WP_014171989.1 and WP_020882824.1) or (WP_020882909.1 and WP_020882912.1 and WP_025205793.1) or (WP_025206373.1 and WP_044857668.1 and WP_079231496.1) or (WP_014172267.1 and WP_020882770.1 and WP_020882771.1 and WP_020882772.1) or (WP_020882909.1 and WP_020882912.1 and WP_025205793.1 and WP_032681853.1)

260. L-rhamnose transport via proton symport (periplasm)
   H+ [periplasm] + L-Rhamnose [periplasm] → H+ [cytosol] + L-Rhamnose [cytosol]
   Genes: WP_020883962.1

261. Salmochelin S4 transport via ABC system periplasm
   ATP [cytosol] + H2O [cytosol] + Salmochelin-S4 [cytosol] → ADP [cytosol] + H+ [cytosol] + Phosphate [cytosol] + Salmochelin-S4 [periplasm]
   Genes: WP_047955582.1

262. D-sorbitol transport via PEP:Pyr PTS (periplasm)
   Phosphoenolpyruvate [cytosol] + D-Sorbitol [periplasm] → Pyruvate [cytosol] + D-Sorbitol 6-phosphate [cytosol]
   Genes: WP_000487600.1 and WP_014171343.1 and WP_014171344.1 and WP_041162835.1 and WP_049023279.1

263. Shikimate transport in via proton symport (periplasm)
   H+ [periplasm] + Shikimate [periplasm] → H+ [cytosol] + Shikimate [cytosol]
   Genes: WP_032680659.1 or WP_079231092.1

264. Sulfite transport via ABC system (periplasm)
   ATP [cytosol] + H2O [cytosol] + Sulfite [periplasm] → ADP [cytosol] + H+ [cytosol] + Phosphate [cytosol] + Sulfite [cytosol]
   Genes: WP_020885172.1 or WP_032681219.1

265. Sulfate transport via sodium symport
   Sodium [periplasm] + Sulfate [periplasm] → Sodium [cytosol] + Sulfate [cytosol]
   Genes: WP_079231829.1

266. Sucrose transport via PEP:Pyr  (periplasm)
   Phosphoenolpyruvate [cytosol] + Sucrose [periplasm] → Pyruvate [cytosol] + Sucrose 6-phosphate [cytosol]
   Genes: WP_079231014.1 or (WP_000487600.1 and WP_003861316.1 and WP_049023279.1)

267. Sulfoacetate transport via ABC system (periplasm)
   ATP [cytosol] + H2O [cytosol] + Sulfoacetate [periplasm] → ADP [cytosol] + H+ [cytosol] + Phosphate [cytosol] + Sulfoacetate [cytosol]
   Genes: WP_014169870.1 or WP_068794566.1 or WP_079231205.1 or (WP_025204544.1 and WP_079231205.1) or (WP_063156193.1 and WP_079231205.1) or (WP_025204544.1 and WP_063156193.1 and WP_079231205.1)

268. D Tagatose transport via PEPPyr PTS periplasm
   Phosphoenolpyruvate [cytosol] + D-Tagatose [periplasm] → Pyruvate [cytosol] + D-Tagatose-1-phosphate [cytosol]
   Genes: WP_014168384.1 and WP_049023279.1 and WP_071843297.1

269. D-tartrate transport via proton symport (3 H) (periplasm)
   3 H+ [periplasm] + D-tartrate [periplasm] → 3 H+ [cytosol] + D-tartrate [cytosol]
   Genes: WP_079230839.1

270. Taurine transport via ABC system (periplasm), EC 3.6.3.36
   ATP [cytosol] + H2O [cytosol] + Taurine [periplasm] → ADP [cytosol] + H+ [cytosol] + Phosphate [cytosol] + Taurine [cytosol]
   Genes: WP_014169870.1 or WP_068794566.1 or (WP_014168800.1 and WP_014168801.1 and WP_014168802.1)

271. Thiocyanate transport via diffusion  periplasm to periplasm
   Thiocyanate [periplasm] ⇌ Thiocyanate [cytosol]
   Genes: none (spontaneous)

272. Thymidine transport in via proton symport (periplasm)
   H+ [periplasm] + Thymidine [periplasm] → H+ [cytosol] + Thymidine [cytosol]
   Genes: WP_014169507.1 or WP_014171069.1 or WP_020883685.1

273. Thiamine transport via ABC system (periplasm)
   ATP [cytosol] + H2O [cytosol] + Thiamin [periplasm] → ADP [cytosol] + H+ [cytosol] + Phosphate [cytosol] + Thiamin [cytosol]
   Genes: WP_020882567.1 and WP_079231410.1 and WP_079231411.1

274. Trinitrotoluene transport via diffusion  periplasm to cytosol  irreversible
   2 4 6 Trinitrotoluene [periplasm] → 2 4 6 Trinitrotoluene [cytosol]

275. Toluene transport via diffusion
   Toluene [periplasm] → Toluene [cytosol]

276. Trehalose transport via PEP:Pyr PTS (periplasm), EC 2.7.1.69
   Phosphoenolpyruvate [cytosol] + Trehalose [periplasm] → Pyruvate [cytosol] + Alpha,alpha'-Trehalose 6-phosphate [cytosol]
   Genes: WP_047742693.1 or (WP_000487600.1 and WP_003861316.1 and WP_025205752.1) or (WP_000487600.1 and WP_003861316.1 and WP_049023279.1) or (WP_000487600.1 and WP_003861316.1 and WP_025205752.1 and WP_049023279.1)

277. Tetracycline transport
   H+ [periplasm] + Tetracycline [periplasm] → H+ [cytosol] + Tetracycline [cytosol]

278. Uracil transport in via proton symport (periplasm)
   H+ [periplasm] + Uracil [periplasm] → H+ [cytosol] + Uracil [cytosol]
   Genes: WP_014169495.1 or WP_014171128.1

279. Urea transport via facilitate diffusion (periplasm)
   Urea [periplasm] ⇌ Urea [cytosol]
   Genes: WP_014885705.1

280. Uridine transport in via proton symport (periplasm)
   H+ [periplasm] + Uridine [periplasm] → H+ [cytosol] + Uridine [cytosol]
   Genes: WP_014171069.1 or WP_020883685.1

281. Vanillateproton symport transport
   H+ [periplasm] + Vanillate [periplasm] → H+ [cytosol] + Vanillate [cytosol]
   Genes: WP_014169547.1

282. Xanthine transport in via proton symport (periplasm)
   H+ [periplasm] + Xanthine [periplasm] → H+ [cytosol] + Xanthine [cytosol]
   Genes: WP_032679316.1

283. Xanthosine transport via proton symport (periplasm)
   H+ [periplasm] + Xanthosine [periplasm] → H+ [cytosol] + Xanthosine [cytosol]
   Genes: WP_079231808.1

284. D-xylose transport via ABC system (periplasm)
   ATP [cytosol] + H2O [cytosol] + D-Xylose [periplasm] → ADP [cytosol] + H+ [cytosol] + Phosphate [cytosol] + D-Xylose [cytosol]
   Genes: (WP_014168116.1 and WP_032679983.1) or (WP_014168116.1 and WP_032679983.1 and WP_079231518.1)

285. Zinc transport out via antiport (periplasm)
   H+ [periplasm] + Potassium [periplasm] + Zinc [cytosol] → H+ [cytosol] + Potassium [cytosol] + Zinc [periplasm]
   Genes: WP_079231068.1

286. 4-hydroxybenzoate transport out via antiporter
   4-Hydroxybenzoate [cytosol] + H+ [periplasm] → 4-Hydroxybenzoate [periplasm] + H+ [cytosol]
   Genes: WP_014171852.1 and WP_059305675.1

287. UHBZ1t LPAREN pp RPAREN
   4-Hydroxybenzoate [periplasm] + H+ [periplasm] → 4-Hydroxybenzoate [cytosol] + H+ [cytosol]
   Genes: WP_047954885.1

288. Autoinducer-2 ABC transporter
   ATP [cytosol] + H2O [cytosol] + (2R,4S)-2-methyl-2,3,3,4-tetrahydroxytetrahydrofuran [periplasm] → ADP [cytosol] + H+ [cytosol] + (2R,4S)-2-methyl-2,3,3,4-tetrahydroxytetrahydrofuran [cytosol] + Phosphate [cytosol]
   Genes: WP_014171712.1 and WP_020883582.1 and WP_020883583.1 and WP_059306152.1

289. Quorum signal AI-2 exporter
   (2R,4S)-2-methyl-2,3,3,4-tetrahydroxytetrahydrofuran [cytosol] → (2R,4S)-2-methyl-2,3,3,4-tetrahydroxytetrahydrofuran [periplasm]
   Genes: WP_014169847.1

290. L-alanine transport via ABC system (periplasm)
   L-Alanine [periplasm] + ATP [cytosol] + H2O [cytosol] → ADP [cytosol] + L-Alanine [cytosol] + H+ [cytosol] + Phosphate [cytosol]
   Genes: (WP_014172002.1 and WP_014172003.1 and WP_020884549.1 and WP_074148115.1) or (WP_014172002.1 and WP_014172003.1 and WP_020884547.1 and WP_020884549.1 and WP_074148115.1)

291. L-alanine export via facilited diffusion
   L-Alanine [cytosol] → L-Alanine [periplasm]
   Genes: WP_020883866.1

292. L-alanine transport in via proton symport (periplasm)
   L-Alanine [periplasm] + H+ [periplasm] → L-Alanine [cytosol] + H+ [cytosol]
   Genes: WP_014168338.1 or WP_047954813.1

293. L-alanine transport in via sodium symport (periplasm)
   L-Alanine [periplasm] + Sodium [periplasm] → L-Alanine [cytosol] + Sodium [cytosol]
   Genes: WP_063214200.1

294. L-arabinose transport via ABC system (periplasm), EC 3.6.3.17
   L-Arabinose [periplasm] + ATP [cytosol] + H2O [cytosol] → ADP [cytosol] + L-Arabinose [cytosol] + H+ [cytosol] + Phosphate [cytosol]
   Genes: (WP_014171148.1 and WP_014884358.1 and WP_020883371.1) or (WP_014884358.1 and WP_020883371.1 and WP_020883372.1)

295. L-arabinose transport via proton antiport (periplasm)
   L-Arabinose [cytosol] + H+ [periplasm] → L-Arabinose [periplasm] + H+ [cytosol]
   Genes: WP_014169771.1 or WP_025204208.1

296. L-arabinose transport via proton symport (periplasm)
   L-Arabinose [periplasm] + H+ [periplasm] → L-Arabinose [cytosol] + H+ [cytosol]
   Genes: WP_226777985.1

297. Choline transport via ABC system (periplasm)
   ATP [cytosol] + Choline [periplasm] + H2O [cytosol] → ADP [cytosol] + Choline [cytosol] + H+ [cytosol] + Phosphate [cytosol]
   Genes: (WP_014169860.1 and WP_079231099.1 and WP_079231100.1) or (WP_014170885.1 and WP_032680601.1 and WP_047742902.1) or (WP_032681133.1 and WP_079231099.1 and WP_079231100.1) or (WP_014170885.1 and WP_014170886.1 and WP_032680601.1 and WP_047742902.1)

298. Choline transport via proton antiport (periplasm)
   Choline [cytosol] + H+ [periplasm] → Choline [periplasm] + H+ [cytosol]
   Genes: WP_032681885.1

299. Choline transport via proton symport (periplasm)
   Choline [periplasm] + H+ [periplasm] → Choline [cytosol] + H+ [cytosol]
   Genes: WP_014169058.1

300. D-carnitine transport via ABC system (periplasm)
   ATP [cytosol] + D-Carnitine [periplasm] + H2O [cytosol] → ADP [cytosol] + D-Carnitine [cytosol] + H+ [cytosol] + Phosphate [cytosol]
   Genes: (WP_020883862.1 and WP_079231740.1) or (WP_014171321.1 and WP_020883862.1 and WP_079231740.1)

301. L-carnitine/D-carnitine antiporter (periplasm)
   D-Carnitine [cytosol] + L-Carnitine [periplasm] → D-Carnitine [periplasm] + L-Carnitine [cytosol]

302. D-carnitine outward transport (H+ antiport)
   D-Carnitine [periplasm] + H+ [periplasm] → D-Carnitine [cytosol] + H+ [cytosol]
   Genes: WP_020882807.1 or WP_032681686.1

303. L-cysteine export via ABC system (cytoplasm to periplasm), EC 3.6.3.21
   ATP [cytosol] + L-Cysteine [cytosol] + H2O [cytosol] → ADP [cytosol] + L-Cysteine [periplasm] + H+ [cytosol] + Phosphate [cytosol]
   Genes: WP_079231219.1 and WP_079231220.1

304. L-cysteine uptake via ABC system (periplasm), EC 3.6.3.21
   ATP [cytosol] + L-Cysteine [periplasm] + H2O [cytosol] → ADP [cytosol] + L-Cysteine [cytosol] + H+ [cytosol] + Phosphate [cytosol]
   Genes: (WP_014170239.1 and WP_025204495.1 and WP_047357335.1) or (WP_014170709.1 and WP_014170710.1 and WP_020883350.1)

305. L-cysteine export via facilitated transport
   L-Cysteine [cytosol] → L-Cysteine [periplasm]
   Genes: WP_020884160.1 or WP_063214477.1

306. D-arabinose transport via ABC system (periplasm)
   D Arabinose [periplasm] + ATP [cytosol] + H2O [cytosol] → ADP [cytosol] + D Arabinose [cytosol] + H+ [cytosol] + Phosphate [cytosol]
   Genes: WP_014884358.1 and WP_020883371.1 and WP_020883372.1

307. D-arabinose transport via proton antiport (periplasm)
   D Arabinose [cytosol] + H+ [periplasm] → D Arabinose [periplasm] + H+ [cytosol]
   Genes: WP_025204208.1

308. D-arabinose transport via proton symport (periplasm)
   D Arabinose [periplasm] + H+ [periplasm] → D Arabinose [cytosol] + H+ [cytosol]
   Genes: WP_226777985.1

309. Iron (II) transport via ABC system (GTP) (periplasm)
   Fe2+ [periplasm] + GTP [cytosol] + H2O [cytosol] → Fe2+ [cytosol] + GDP [cytosol] + H+ [cytosol] + Phosphate [cytosol]
   Genes: WP_014170508.1 or WP_020883033.1

310. Iron(II) transport out via antiport (periplasm)
   Fe2+ [cytosol] + H+ [periplasm] + Potassium [periplasm] → Fe2+ [periplasm] + H+ [cytosol] + Potassium [cytosol]
   Genes: WP_079231068.1

311. Formate transport via proton symport (uptake only, periplasm)
   Formate [periplasm] + H+ [periplasm] → Formate [cytosol] + H+ [cytosol]
   Genes: WP_025204555.1

312. Formate transport via diffusion (cytoplasm to periplasm)
   Formate [cytosol] → Formate [periplasm]
   Genes: WP_025204555.1

313. Oxalate:Formate antiporter (periplasm)
   Formate [cytosol] + Oxalate [periplasm] ⇌ Formate [periplasm] + Oxalate [cytosol]
   Genes: WP_073397606.1

314. Glycine betaine transport via ABC system (periplasm)
   ATP [cytosol] + Glycine betaine [periplasm] + H2O [cytosol] → ADP [cytosol] + Glycine betaine [cytosol] + H+ [cytosol] + Phosphate [cytosol]
   Genes: (WP_014169860.1 and WP_079231099.1 and WP_079231100.1) or (WP_014170885.1 and WP_032680601.1 and WP_047742902.1) or (WP_014171321.1 and WP_020883862.1 and WP_079231740.1) or (WP_032681133.1 and WP_079231099.1 and WP_079231100.1) or (WP_014170885.1 and WP_014170886.1 and WP_032680601.1 and WP_047742902.1)

315. Glycine betaine transport via proton antiport (periplasm)
   Glycine betaine [cytosol] + H+ [periplasm] → Glycine betaine [periplasm] + H+ [cytosol]
   Genes: WP_032681885.1

316. Glycine betaine transport via proton symport (periplasm)
   Glycine betaine [periplasm] + H+ [periplasm] → Glycine betaine [cytosol] + H+ [cytosol]
   Genes: WP_020882807.1

317. Glycine transport in via proton symport (periplasm)
   Glycine [periplasm] + H+ [periplasm] → Glycine [cytosol] + H+ [cytosol]
   Genes: WP_014168338.1 or WP_047954813.1

318. Glycine transport via facillitated diffusion
   Glycine [cytosol] ⇌ Glycine [periplasm]
   Genes: WP_014885705.1

319. Glycine transport in via sodium symport (periplasm)
   Glycine [periplasm] + Sodium [periplasm] → Glycine [cytosol] + Sodium [cytosol]
   Genes: WP_063214200.1

320. Guanosine transport in via proton symport (periplasm)
   Guanosine [periplasm] + H+ [periplasm] → Guanosine [cytosol] + H+ [cytosol]
   Genes: WP_020883685.1

321. Guanosine transport out via proton antiport (periplasm)
   Guanosine [cytosol] + H+ [periplasm] → Guanosine [periplasm] + H+ [cytosol]
   Genes: WP_044865934.1

322. Glutathione export via ABC system (cytoplasm to periplasm)
   ATP [cytosol] + Reduced glutathione [cytosol] + H2O [cytosol] → ADP [cytosol] + Reduced glutathione [periplasm] + H+ [cytosol] + Phosphate [cytosol]
   Genes: WP_020885202.1 or (WP_079231219.1 and WP_079231220.1)

323. Reduced glutathione via ABC system (periplasm)
   ATP [cytosol] + Reduced glutathione [periplasm] + H2O [cytosol] → ADP [cytosol] + Reduced glutathione [cytosol] + H+ [cytosol] + Phosphate [cytosol]
   Genes: WP_020884888.1 and WP_020884889.1 and WP_020884890.1 and WP_079231240.1

324. L-isoleucine transport via ABC system (periplasm)
   ATP [cytosol] + H2O [cytosol] + L-Isoleucine [periplasm] → ADP [cytosol] + H+ [cytosol] + L-Isoleucine [cytosol] + Phosphate [cytosol]
   Genes: WP_014169219.1 or (WP_020884547.1 and WP_020884549.1) or (WP_014171877.1 and WP_014171880.1 and WP_079231626.1 and WP_079231627.1) or (WP_014172002.1 and WP_014172003.1 and WP_020884549.1 and WP_074148115.1) or (WP_014170700.1 and WP_014170701.1 and WP_020883360.1 and WP_020883361.1 and WP_025203827.1) or (WP_014172002.1 and WP_014172003.1 and WP_020884547.1 and WP_020884549.1 and WP_074148115.1)

325. L-isoleucine transport out via proton antiport (periplasm)
   H+ [periplasm] + L-Isoleucine [cytosol] → H+ [cytosol] + L-Isoleucine [periplasm]
   Genes: WP_049023906.1

326. L-isoleucine reversible transport via proton symport (periplasm)
   H+ [periplasm] + L-Isoleucine [periplasm] → H+ [cytosol] + L-Isoleucine [cytosol]
   Genes: WP_014168834.1

327. Inosine transport in via proton symport (periplasm)
   H+ [periplasm] + Inosine [periplasm] → H+ [cytosol] + Inosine [cytosol]
   Genes: WP_014171069.1 or WP_020883685.1 or WP_079231808.1

328. Inosine transport out via proton antiport (perisplasm)
   H+ [periplasm] + Inosine [cytosol] → H+ [cytosol] + Inosine [periplasm]
   Genes: WP_044865934.1

329. Lactose transport via proton aniport (periplasm)
   H+ [periplasm] + Lactose [cytosol] → H+ [cytosol] + Lactose [periplasm]
   Genes: WP_014169771.1 or WP_020882570.1 or WP_020883187.1 or WP_025204208.1

330. Lactose transport via proton symport (periplasm)
   H+ [periplasm] + Lactose [periplasm] → H+ [cytosol] + Lactose [cytosol]
   Genes: WP_079231565.1

331. L-leucine transport via ABC system (periplasm)
   ATP [cytosol] + H2O [cytosol] + L-Leucine [periplasm] → ADP [cytosol] + H+ [cytosol] + L-Leucine [cytosol] + Phosphate [cytosol]
   Genes: WP_014169219.1 or (WP_020884547.1 and WP_020884549.1) or (WP_014171877.1 and WP_014171880.1 and WP_079231626.1 and WP_079231627.1) or (WP_014172002.1 and WP_014172003.1 and WP_020884549.1 and WP_049022901.1) or (WP_014172002.1 and WP_014172003.1 and WP_020884549.1 and WP_074148115.1) or (WP_014170700.1 and WP_014170701.1 and WP_020883360.1 and WP_020883361.1 and WP_025203827.1) or (WP_014172002.1 and WP_014172003.1 and WP_020884547.1 and WP_020884549.1 and WP_049022901.1) or (WP_014172002.1 and WP_014172003.1 and WP_020884547.1 and WP_020884549.1 and WP_074148115.1)

332. L-leucine transport out via proton antiport (periplasm)
   H+ [periplasm] + L-Leucine [cytosol] → H+ [cytosol] + L-Leucine [periplasm]
   Genes: WP_020882385.1 or WP_049023906.1

333. L-leucine reversible transport via proton symport (periplasm)
   H+ [periplasm] + L-Leucine [periplasm] → H+ [cytosol] + L-Leucine [cytosol]
   Genes: WP_014168834.1

334. L-lysine transport via ABC system (periplasm), EC 3.6.3.21
   ATP [cytosol] + H2O [cytosol] + L-Lysine [periplasm] → ADP [cytosol] + H+ [cytosol] + L-Lysine [cytosol] + Phosphate [cytosol]
   Genes: WP_014170239.1 or WP_020884737.1 or WP_079231124.1 or (WP_014169471.1 and WP_025204230.1) or (WP_020884737.1 and WP_025204495.1) or (WP_008502590.1 and WP_014171026.1 and WP_020883127.1 and WP_020883129.1)

335. L-lysine transport out via proton antiport (cytoplasm to periplasm)
   H+ [periplasm] + L-Lysine [cytosol] → H+ [cytosol] + L-Lysine [periplasm]
   Genes: WP_014171533.1 or WP_020884841.1 or WP_079231302.1

336. L-lysine transport in via proton symport (periplasm)
   H+ [periplasm] + L-Lysine [periplasm] → H+ [cytosol] + L-Lysine [cytosol]
   Genes: WP_020883191.1

337. Melibiose transport in via symport (periplasm)
   H+ [periplasm] + Melibiose [periplasm] → H+ [cytosol] + Melibiose [cytosol]
   Genes: WP_020885339.1 or WP_079231565.1

338. Melibiose transport in via antiport (periplasm)
   H+ [periplasm] + Melibiose [cytosol] → H+ [cytosol] + Melibiose [periplasm]
   Genes: WP_014169771.1 or WP_025204208.1

339. L-methionine transport via ABC system (periplasm)
   ATP [cytosol] + H2O [cytosol] + L-Methionine [periplasm] → ADP [cytosol] + H+ [cytosol] + L-Methionine [cytosol] + Phosphate [cytosol]
   Genes: WP_014172013.1 or (WP_014168730.1 and WP_014172013.1) or (WP_014168731.1 and WP_070532974.1) or (WP_014168730.1 and WP_014168731.1 and WP_070532974.1) or (WP_014171877.1 and WP_014171880.1 and WP_079231626.1 and WP_079231627.1)

340. L-methionine tranport out via proton antiport (periplasm)
   H+ [periplasm] + L-Methionine [cytosol] → H+ [cytosol] + L-Methionine [periplasm]
   Genes: WP_020882385.1 or WP_049023906.1

341. Manganese transport in via permease (no H+)
   Manganese [cytosol] → Manganese [periplasm]
   Genes: WP_014170601.1

342. Manganese (Mn+2) transport in via proton symport (periplasm)
   H+ [periplasm] + Manganese [periplasm] → H+ [cytosol] + Manganese [cytosol]
   Genes: WP_020883097.1 or WP_025203389.1

343. L-phenylalanine reversible transport via proton symport (periplasm)
   H+ [periplasm] + L-Phenylalanine [periplasm] → H+ [cytosol] + L-Phenylalanine [cytosol]
   Genes: WP_014168651.1 or WP_014170222.1 or WP_020884535.1 or WP_059306883.1

344. L-phenylalanine transport out (periplasm)
   L-Phenylalanine [cytosol] → L-Phenylalanine [periplasm]
   Genes: WP_014170222.1

345. L-serine reversible transport via proton symport (periplasm)
   H+ [periplasm] + L-Serine [periplasm] → H+ [cytosol] + L-Serine [cytosol]
   Genes: WP_014171741.1 or WP_020883794.1 or WP_079231704.1

346. L-serine export via facilitated transport
   L-Serine [cytosol] → L-Serine [periplasm]
   Genes: WP_020884160.1

347. L-serine via sodium symport (periplasm)
   Sodium [periplasm] + L-Serine [periplasm] → Sodium [cytosol] + L-Serine [cytosol]
   Genes: WP_047355842.1

348. Spermidine transport via ABC system (periplasm), EC 3.6.3.31
   ATP [cytosol] + H2O [cytosol] + Spermidine [periplasm] → ADP [cytosol] + H+ [cytosol] + Phosphate [cytosol] + Spermidine [cytosol]
   Genes: WP_049023251.1 or (WP_044859298.1 and WP_079230985.1) or (WP_032680927.1 and WP_044859298.1 and WP_079230985.1) or (WP_014169602.1 and WP_014169603.1 and WP_020884651.1 and WP_171032980.1) or (WP_032680927.1 and WP_044859298.1 and WP_079230985.1 and WP_181216550.1)

349. Spermidine transport out via proton antiport (periplasm)
   H+ [periplasm] + Spermidine [cytosol] → H+ [cytosol] + Spermidine [periplasm]
   Genes: WP_014169849.1 and WP_025204323.1

350. L-threonine transport via ABC system (periplasm)
   ATP [cytosol] + H2O [cytosol] + L-Threonine [periplasm] → ADP [cytosol] + H+ [cytosol] + Phosphate [cytosol] + L-Threonine [cytosol]
   Genes: (WP_020884547.1 and WP_020884549.1) or (WP_014172002.1 and WP_014172003.1 and WP_020884549.1 and WP_074148115.1) or (WP_014172002.1 and WP_014172003.1 and WP_020884547.1 and WP_020884549.1 and WP_074148115.1)

351. L-threonine efflux transport via proton antiport (periplasm)
   H+ [periplasm] + L-Threonine [cytosol] → H+ [cytosol] + L-Threonine [periplasm]
   Genes: WP_014172126.1 or WP_041162413.1 or WP_079231246.1

352. L-threonine reversible transport via proton symport (periplasm)
   H+ [periplasm] + L-Threonine [periplasm] → H+ [cytosol] + L-Threonine [cytosol]
   Genes: WP_014171741.1

353. L-threonine  via sodium symport (periplasm)
   Sodium [periplasm] + L-Threonine [periplasm] → Sodium [cytosol] + L-Threonine [cytosol]
   Genes: WP_047355842.1

354. L-tryptophan reversible transport via proton symport (periplasm)
   H+ [periplasm] + L-Tryptophan [periplasm] → H+ [cytosol] + L-Tryptophan [cytosol]
   Genes: WP_014168651.1 or WP_014170222.1 or WP_020884535.1 or WP_025202927.1

355. L-tryptophan transport out (periplasm)
   L-Tryptophan [cytosol] → L-Tryptophan [periplasm]
   Genes: WP_014170222.1

356. L-tyrosine reversible transport via proton symport (periplasm)
   H+ [periplasm] + L-Tyrosine [periplasm] → H+ [cytosol] + L-Tyrosine [cytosol]
   Genes: WP_014168651.1 or WP_014170222.1 or WP_020884535.1 or WP_059306855.1 or WP_059306883.1

357. L-tyrosine transport out (periplasm)
   L-Tyrosine [cytosol] → L-Tyrosine [periplasm]
   Genes: WP_014170222.1

358. L-valine transport via ABC system (periplasm)
   ATP [cytosol] + H2O [cytosol] + L-Valine [periplasm] → ADP [cytosol] + H+ [cytosol] + Phosphate [cytosol] + L-Valine [cytosol]
   Genes: WP_014169219.1 or (WP_020884547.1 and WP_020884549.1) or (WP_014171877.1 and WP_014171880.1 and WP_079231626.1 and WP_079231627.1) or (WP_014172002.1 and WP_014172003.1 and WP_020884549.1 and WP_074148115.1) or (WP_014170700.1 and WP_014170701.1 and WP_020883360.1 and WP_020883361.1 and WP_025203827.1) or (WP_014172002.1 and WP_014172003.1 and WP_020884547.1 and WP_020884549.1 and WP_074148115.1)

359. L-valine transport out via proton antiport (periplasm)
   H+ [periplasm] + L-Valine [cytosol] → H+ [cytosol] + L-Valine [periplasm]
   Genes: WP_049023906.1 or WP_079231317.1

360. L-valine reversible transport via proton symport (periplasm)
   H+ [periplasm] + L-Valine [periplasm] → H+ [cytosol] + L-Valine [cytosol]
   Genes: WP_014168834.1 or WP_079231317.1